A KEGG organism pathway
Organism: Pseudomonas beijingensis (Prokaryotes > Bacteria > other Gammaproteobacteria > Pseudomonas)
Projected from a reference pathway through KEGG orthologs, so not all of it need apply to this organism.
Only part of this genome's gene assignments is listed here.

Reaction sequence 1 (genes listed for only part of it)
(1) Malonyl-[acyl-carrier protein] => Malonyl-[acp] methyl ester. S-Adenosyl-L-methionine + Malonyl-[acyl-carrier protein] <=> S-Adenosyl-L-homocysteine + Malonyl-[acp] methyl ester (R09543, EC 2.1.1.197). Catalysed by malonyl-CoA O-methyltransferase: bioC (PSH84_26035).
(2) Malonyl-[acp] methyl ester => 3-Ketoglutaryl-[acp] methyl ester. Malonyl-[acp] methyl ester + Malonyl-[acyl-carrier protein] <=> 3-Ketoglutaryl-[acp] methyl ester + CO2 + Acyl-carrier protein (R10115, EC 2.3.1.41). Catalysed by 3-oxoacyl-[acyl-carrier-protein] synthase I: PSH84_06940, PSH84_19210.
(3) 3-Ketoglutaryl-[acp] methyl ester => 3-Hydroxyglutaryl-[acp] methyl ester. 3-Ketoglutaryl-[acp] methyl ester + NADPH + H+ <=> 3-Hydroxyglutaryl-[acp] methyl ester + NADP+ (R10116, EC 1.1.1.100). Catalysed by 3-oxoacyl-[acyl-carrier protein] reductase: PSH84_08020, PSH84_17995.
(4) 3-Hydroxyglutaryl-[acp] methyl ester => Enoylglutaryl-[acp] methyl ester. 3-Hydroxyglutaryl-[acp] methyl ester <=> Enoylglutaryl-[acp] methyl ester + H2O (R10117, EC 4.2.1.59). Catalysed by 3-hydroxyacyl-[acyl-carrier-protein] dehydratase: fabZ (PSH84_10285).
(5) Enoylglutaryl-[acp] methyl ester => Glutaryl-[acp] methyl ester. Enoylglutaryl-[acp] methyl ester + NADPH + H+ <=> Glutaryl-[acp] methyl ester + NADP+ (R10118, EC 1.3.1.10). Catalysed by enoyl-[acyl-carrier protein] reductase I: fabI (PSH84_20635).
(6) Glutaryl-[acp] methyl ester => 3-Ketopimeloyl-[acp] methyl ester. Glutaryl-[acp] methyl ester + Malonyl-[acyl-carrier protein] <=> 3-Ketopimeloyl-[acp] methyl ester + CO2 + Acyl-carrier protein (R10119, EC 2.3.1.41). Catalysed by 3-oxoacyl-[acyl-carrier-protein] synthase I: PSH84_06940, PSH84_19210.
(7) 3-Ketopimeloyl-[acp] methyl ester => 3-Hydroxypimeloyl-[acp] methyl ester. 3-Ketopimeloyl-[acp] methyl ester + NADPH + H+ <=> 3-Hydroxypimeloyl-[acp] methyl ester + NADP+ (R10120, EC 1.1.1.100). Catalysed by 3-oxoacyl-[acyl-carrier protein] reductase: PSH84_08020, PSH84_17995.
(8) 3-Hydroxypimeloyl-[acp] methyl ester => Enoylpimeloyl-[acp] methyl ester. 3-Hydroxypimeloyl-[acp] methyl ester <=> Enoylpimeloyl-[acp] methyl ester + H2O (R10121, EC 4.2.1.59). Catalysed by 3-hydroxyacyl-[acyl-carrier-protein] dehydratase: fabZ.
(9) Enoylpimeloyl-[acp] methyl ester => Pimeloyl-[acyl-carrier protein] methyl ester. Enoylpimeloyl-[acp] methyl ester + NADPH + H+ <=> Pimeloyl-[acyl-carrier protein] methyl ester + NADP+ (R10122, EC 1.3.1.10). Catalysed by enoyl-[acyl-carrier protein] reductase I: fabI.
(10) Pimeloyl-[acyl-carrier protein] methyl ester => Pimeloyl-[acyl-carrier protein]. Reaction R09725.

Reaction sequence 2 (genes listed for only part of it)
(1) Cob(II)yrinate a,c diamide => Adenosyl cobyrinate a,c diamide. 2 ATP + 2 Cob(II)yrinate a,c diamide + [Reduced NADPH---hemoprotein reductase] <=> 2 Triphosphate + 2 Adenosyl cobyrinate a,c diamide + [Oxidized NADPH---hemoprotein reductase] (R12184, EC 2.5.1.17). Catalysed by cob(I)alamin adenosyltransferase: cobO (PSH84_03625).
(2) Adenosyl cobyrinate a,c diamide => Adenosyl cobyrinate hexaamide. Reaction R05225.
(3) Adenosyl cobyrinate hexaamide => Adenosyl cobinamide. ATP + Adenosyl cobyrinate hexaamide + (R)-1-Aminopropan-2-ol <=> ADP + Orthophosphate + Adenosyl cobinamide (R07302, EC 6.3.1.10). Catalysed by cobalamin biosynthesis protein CobC: cobD (PSH84_03645); adenosylcobinamide-phosphate synthase: cbiB (PSH84_03640).
(4) Adenosyl cobinamide => Adenosyl cobinamide phosphate. Adenosyl cobinamide + ATP <=> Adenosyl cobinamide phosphate + ADP (R05221, EC 2.7.1.156). Catalysed by adenosylcobinamide kinase / adenosylcobinamide-phosphate guanylyltransferase: cobU (PSH84_03655). Alternatively: Adenosyl cobinamide + GTP <=> Adenosyl cobinamide phosphate + GDP (R06558, EC 2.7.1.156). Catalysed by adenosylcobinamide kinase / adenosylcobinamide-phosphate guanylyltransferase: cobU.
- Alternative to steps 3-4: Adenosyl cobyrinate hexaamide => Adenosyl cobinamide phosphate. Adenosyl cobyrinate hexaamide + D-1-Aminopropan-2-ol O-phosphate + ATP <=> Adenosyl cobinamide phosphate + ADP + Orthophosphate (R06529, EC 6.3.1.10). Catalysed by cobalamin biosynthesis protein CobC: cobD; adenosylcobinamide-phosphate synthase: cbiB.
(5) Adenosyl cobinamide phosphate => Adenosine-GDP-cobinamide. Adenosyl cobinamide phosphate + GTP <=> Adenosine-GDP-cobinamide + Diphosphate (R05222, EC 2.7.7.62). Catalysed by adenosylcobinamide kinase / adenosylcobinamide-phosphate guanylyltransferase: cobU.
(6) New starting compound: Dimethylbenzimidazole => N1-(5-Phospho-alpha-D-ribosyl)-5,6-dimethylbenzimidazole. Nicotinate D-ribonucleotide + Dimethylbenzimidazole <=> Nicotinate + N1-(5-Phospho-alpha-D-ribosyl)-5,6-dimethylbenzimidazole + H+ (R04148, EC 2.4.2.21). Catalysed by nicotinate-nucleotide--dimethylbenzimidazole phosphoribosyltransferase: cobT (PSH84_03660).
(7) N1-(5-Phospho-alpha-D-ribosyl)-5,6-dimethylbenzimidazole => alpha-Ribazole. Reaction R04594.
(8) Adenosine-GDP-cobinamide + alpha-Ribazole => Cobamide coenzyme. Reaction R05223.

Reaction sequence 3
(1) D-Erythrose 4-phosphate <=> 4-Phospho-D-erythronate. D-Erythrose 4-phosphate + NAD+ + H2O <=> 4-Phospho-D-erythronate + NADH + H+ (R01825, EC 1.2.1.72). Catalysed by D-erythrose 4-phosphate dehydrogenase: epd (PSH84_26535).
(2) 4-Phospho-D-erythronate <=> 2-Oxo-3-hydroxy-4-phosphobutanoate. 4-Phospho-D-erythronate + NAD+ <=> 2-Oxo-3-hydroxy-4-phosphobutanoate + NADH + H+ (R04210, EC 1.1.1.290). Catalysed by erythronate-4-phosphate dehydrogenase: pdxB (PSH84_13920).
(3) 2-Oxo-3-hydroxy-4-phosphobutanoate <=> O-Phospho-4-hydroxy-L-threonine. O-Phospho-4-hydroxy-L-threonine + 2-Oxoglutarate <=> 2-Oxo-3-hydroxy-4-phosphobutanoate + L-Glutamate (R05085, EC 2.6.1.52). Catalysed by phosphoserine aminotransferase: serC (PSH84_12855).
(4) O-Phospho-4-hydroxy-L-threonine => 2-Amino-3-oxo-4-phosphonooxybutyrate. O-Phospho-4-hydroxy-L-threonine + NAD+ <=> 2-Amino-3-oxo-4-phosphonooxybutyrate + NADH + H+ (R05681, EC 1.1.1.262). Catalysed by 4-hydroxythreonine-4-phosphate dehydrogenase: pdxA (PSH84_25855).
(5) 2-Amino-3-oxo-4-phosphonooxybutyrate => 3-Amino-2-oxopropyl phosphate. 2-Amino-3-oxo-4-phosphonooxybutyrate <=> 3-Amino-2-oxopropyl phosphate + CO2 (R07406, EC 1.1.1.262). Catalysed by 4-hydroxythreonine-4-phosphate dehydrogenase: pdxA.
(6) 3-Amino-2-oxopropyl phosphate => Pyridoxine phosphate. 3-Amino-2-oxopropyl phosphate + 1-Deoxy-D-xylulose 5-phosphate <=> Pyridoxine phosphate + Orthophosphate + 2 H2O (R05838, EC 2.6.99.2). Catalysed by pyridoxine 5-phosphate synthase: pdxJ (PSH84_02045).
(7) Pyridoxine phosphate => Pyridoxal phosphate. Pyridoxine phosphate + Oxygen <=> Hydrogen peroxide + Pyridoxal phosphate (R00278, EC 1.4.3.5). Catalysed by pyridoxamine 5'-phosphate oxidase: pdxH (PSH84_10815), pdxH (PSH84_17705).

Reaction sequence 4
(1) UMP <=> UDP. ATP + UMP <=> ADP + UDP (R00158, EC 2.7.4.22). Catalysed by uridylate kinase: pyrH (PSH84_10240).
(2) UDP <=> UTP. ATP + UDP <=> ADP + UTP (R00156, EC 2.7.4.6). Catalysed by nucleoside-diphosphate kinase: ndk (PSH84_09635).
(3) UTP => CTP. ATP + UTP + Ammonia <=> ADP + Orthophosphate + CTP (R00571, EC 6.3.4.2). Catalysed by CTP synthase: PSH84_10320. Alternatively: ATP + UTP + L-Glutamine + H2O <=> ADP + Orthophosphate + CTP + L-Glutamate (R00573, EC 6.3.4.2). Catalysed by CTP synthase: PSH84_10320.
(4) CTP <=> CDP. ATP + CDP <=> ADP + CTP (R00570, EC 2.7.4.6). Catalysed by nucleoside-diphosphate kinase: ndk.

Reaction sequence 5 (genes listed for only part of it)
(1) Pantothenate => D-4'-Phosphopantothenate. Reaction R03018.
(2) D-4'-Phosphopantothenate => (R)-4'-Phosphopantothenoyl-L-cysteine. CTP + D-4'-Phosphopantothenate + L-Cysteine <=> CMP + Diphosphate + (R)-4'-Phosphopantothenoyl-L-cysteine (R04231, EC 6.3.2.5). Catalysed by phosphopantothenoylcysteine decarboxylase / phosphopantothenate---cysteine ligase: coaBC (PSH84_27880).
(3) (R)-4'-Phosphopantothenoyl-L-cysteine => Pantetheine 4'-phosphate. (R)-4'-Phosphopantothenoyl-L-cysteine <=> Pantetheine 4'-phosphate + CO2 (R03269, EC 4.1.1.36). Catalysed by phosphopantothenoylcysteine decarboxylase / phosphopantothenate---cysteine ligase: coaBC.
(4) Pantetheine 4'-phosphate => Dephospho-CoA. ATP + Pantetheine 4'-phosphate <=> Diphosphate + Dephospho-CoA (R03035, EC 2.7.7.3). Catalysed by pantetheine-phosphate adenylyltransferase: coaD (PSH84_26925).
(5) Dephospho-CoA => CoA. ATP + Dephospho-CoA <=> ADP + CoA (R00130, EC 2.7.1.24). Catalysed by dephospho-CoA kinase: coaE (PSH84_24130).

Reaction sequence 6 (genes listed for only part of it)
(1) Pimeloyl-[acyl-carrier protein] => 8-Amino-7-oxononanoate. Pimeloyl-[acyl-carrier protein] + L-Alanine <=> 8-Amino-7-oxononanoate + Acyl-carrier protein + CO2 (R10124, EC 2.3.1.47). Catalysed by 8-amino-7-oxononanoate synthase: bioF (PSH84_26045).
(2) New starting compound: Pimeloyl-CoA => 8-Amino-7-oxononanoate. Pimeloyl-CoA + L-Alanine <=> 8-Amino-7-oxononanoate + CoA + CO2 (R03210, EC 2.3.1.47). Catalysed by 8-amino-7-oxononanoate synthase: bioF.
(3) 8-Amino-7-oxononanoate => 7,8-Diaminononanoate. Reaction R03231.
(4) 7,8-Diaminononanoate => Dethiobiotin. ATP + 7,8-Diaminononanoate + CO2 <=> ADP + Orthophosphate + Dethiobiotin (R03182, EC 6.3.3.3). Catalysed by dethiobiotin synthetase: bioD (PSH84_26030).
(5) Dethiobiotin => Biotin. Dethiobiotin + Sulfur donor + 2 S-Adenosyl-L-methionine + 2 e- + 2 H+ <=> Biotin + 2 L-Methionine + 2 5'-Deoxyadenosine (R01078, EC 2.8.1.6). Catalysed by biotin synthase: bioB (PSH84_26050).

Reaction sequence 7
(1) Octanoyl-[acp] => [Lipoyl-carrier protein E2]-N6-octanoyl-L-lysine. Octanoyl-[acp] + Lipoyl-carrier protein E2 <=> [Lipoyl-carrier protein E2]-N6-octanoyl-L-lysine + Acyl-carrier protein (R12427, EC 2.3.1.181). Catalysed by lipoyl(octanoyl) transferase: lipB (PSH84_24840).
(2) [Lipoyl-carrier protein E2]-N6-octanoyl-L-lysine => Enzyme N6-(dihydrolipoyl)lysine. [Lipoyl-carrier protein E2]-N6-octanoyl-L-lysine + [Fe-S] cluster scaffold protein carrying a [4Fe-4S]2+ cluster + 2 S-Adenosyl-L-methionine + 2 Reduced [2Fe-2S] ferredoxin + 8 H+ <=> Enzyme N6-(dihydrolipoyl)lysine + [Fe-S] cluster scaffold protein + 2 Hydrogen sulfide + 4 Fe2+ + 2 L-Methionine + 2 5'-Deoxyadenosine + 2 Oxidized [2Fe-2S] ferredoxin (R12423, EC 2.8.1.8). Catalysed by lipoyl synthase: lipA (PSH84_24835).
(3) From the substrate of step 1: Octanoyl-[acp] => [Glycine cleavage system H]-N6-octanoyl-L-lysine. Octanoyl-[acp] + Glycine cleavage system H <=> [Glycine cleavage system H]-N6-octanoyl-L-lysine + Acyl-carrier protein (R12428, EC 2.3.1.181). Catalysed by lipoyl(octanoyl) transferase: lipB.
(4) [Glycine cleavage system H]-N6-octanoyl-L-lysine => Dihydrolipoylprotein. [Glycine cleavage system H]-N6-octanoyl-L-lysine + [Fe-S] cluster scaffold protein carrying a [4Fe-4S]2+ cluster + 2 S-Adenosyl-L-methionine + 2 Reduced [2Fe-2S] ferredoxin + 8 H+ <=> Dihydrolipoylprotein + [Fe-S] cluster scaffold protein + 2 Hydrogen sulfide + 4 Fe2+ + 2 L-Methionine + 2 5'-Deoxyadenosine + 2 Oxidized [2Fe-2S] ferredoxin (R12424, EC 2.8.1.8). Catalysed by lipoyl synthase: lipA.

Reaction sequence 8 (genes listed for only part of it)
(1) IMP => N6-(1,2-Dicarboxyethyl)-AMP. Reaction R01135.
(2) N6-(1,2-Dicarboxyethyl)-AMP => AMP. N6-(1,2-Dicarboxyethyl)-AMP <=> Fumarate + AMP (R01083, EC 4.3.2.2). Catalysed by adenylosuccinate lyase: purB (PSH84_22720).
(3) AMP => ADP. ATP + AMP <=> 2 ADP (R00127, EC 2.7.4.3). Catalysed by adenylate kinase: adk (PSH84_10070).
(4) ADP => ATP. ATP + NDP <=> ADP + Nucleoside triphosphate (R00331, EC 2.7.4.6). Catalysed by nucleoside-diphosphate kinase: ndk.

Reaction sequence 9
(1) L-Glutamate => gamma-L-Glutamyl-L-cysteine. ATP + L-Glutamate + L-Cysteine <=> ADP + Orthophosphate + gamma-L-Glutamyl-L-cysteine (R00894, EC 6.3.2.2). Catalysed by glutamate---cysteine ligase: gshA (PSH84_05990).
(2) gamma-L-Glutamyl-L-cysteine => Glutathione. ATP + gamma-L-Glutamyl-L-cysteine + Glycine <=> ADP + Orthophosphate + Glutathione (R00497, EC 6.3.2.3). Catalysed by glutathione synthase: gshB (PSH84_26740).

Reaction sequence 10 (genes listed for only part of it)
(1) L-Glutamate => L-Glutamyl-tRNA(Glu). tRNA(Glu) + L-Glutamate + ATP <=> L-Glutamyl-tRNA(Glu) + Diphosphate + AMP (R05578, EC 6.1.1.17). Catalysed by glutamyl-tRNA synthetase: gltX (PSH84_23600).
(2) L-Glutamyl-tRNA(Glu) => (S)-4-Amino-5-oxopentanoate. Reaction R04109.
(3) (S)-4-Amino-5-oxopentanoate => 5-Aminolevulinate. 5-Aminolevulinate <=> (S)-4-Amino-5-oxopentanoate (R02272, EC 5.4.3.8). Catalysed by glutamate-1-semialdehyde 2,1-aminomutase: hemL (PSH84_24750).
(4) 5-Aminolevulinate => Porphobilinogen. 2 5-Aminolevulinate <=> Porphobilinogen + 2 H2O (R00036, EC 4.2.1.24). Catalysed by porphobilinogen synthase: hemB (PSH84_27515).
(5) Porphobilinogen => Hydroxymethylbilane. 4 Porphobilinogen + H2O <=> Hydroxymethylbilane + 4 Ammonia (R00084, EC 2.5.1.61). Catalysed by hydroxymethylbilane synthase: hemC (PSH84_27620).
(6) Hydroxymethylbilane => Uroporphyrinogen III. Reaction R03165.
(7) Uroporphyrinogen III => Coproporphyrinogen III. Uroporphyrinogen III <=> Coproporphyrinogen III + 4 CO2 (R03197, EC 4.1.1.37). Catalysed by uroporphyrinogen decarboxylase: hemE (PSH84_06825).
(8) Coproporphyrinogen III => Protoporphyrinogen IX. Coproporphyrinogen III + Oxygen <=> Protoporphyrinogen IX + 2 CO2 + 2 H2O (R03220, EC 1.3.3.3). Catalysed by coproporphyrinogen III oxidase: hemF (PSH84_00340).
(9) Protoporphyrinogen IX => Protoporphyrin. Protoporphyrinogen IX + 3 Acceptor <=> Protoporphyrin + 3 Reduced acceptor (R12605, EC 1.3.99.-). Catalysed by protoporphyrinogen IX oxidase: hemJ (PSH84_25710).
(10) Protoporphyrin => Heme. Protoporphyrin + Fe2+ <=> Heme + 2 H+ (R00310, EC 4.98.1.1). Catalysed by protoporphyrin/coproporphyrin ferrochelatase: hemH (PSH84_01095).

Reaction sequence 11 (genes listed for only part of it)
(1) Chorismate <=> 4-Hydroxybenzoate. 4-Hydroxybenzoate + Pyruvate <=> Chorismate (R01302, EC 4.1.3.40). Catalysed by chorismate lyase: PSH84_00655.
(2) 4-Hydroxybenzoate + all-trans-Polyprenyl diphosphate => 4-Hydroxy-3-polyprenylbenzoate. all-trans-Polyprenyl diphosphate + 4-Hydroxybenzoate <=> 4-Hydroxy-3-polyprenylbenzoate + Diphosphate (R05000, EC 2.5.1.39). Catalysed by 4-hydroxybenzoate polyprenyltransferase: ubiA (PSH84_00650).
(3) 4-Hydroxy-3-polyprenylbenzoate => 2-Polyprenylphenol. 2-Polyprenylphenol + CO2 <=> 4-Hydroxy-3-polyprenylbenzoate (R04985, EC 4.1.1.98). Catalysed by 4-hydroxy-3-polyprenylbenzoate decarboxylase: ubiD (PSH84_27440).
(4) 2-Polyprenylphenol => 2-Polyprenyl-6-hydroxyphenol. Reaction R08768.
(5) 2-Polyprenyl-6-hydroxyphenol => 2-Polyprenyl-6-methoxyphenol. 2-Polyprenyl-6-hydroxyphenol + S-Adenosyl-L-methionine <=> 2-Polyprenyl-6-methoxyphenol + S-Adenosyl-L-homocysteine (R08769, EC 2.1.1.222). Catalysed by 2-polyprenyl-6-hydroxyphenyl methylase / 3-demethylubiquinone-9 3-methyltransferase: ubiG (PSH84_12835).
(6) 2-Polyprenyl-6-methoxyphenol => 2-Methoxy-6-all-trans-polyprenyl-1,4-benzoquinol. Reaction R12658.
(7) 2-Methoxy-6-all-trans-polyprenyl-1,4-benzoquinol => 5-Methoxy-2-methyl-3-(all-trans-polyprenyl)benzene-1,4-diol. S-Adenosyl-L-methionine + 2-Methoxy-6-all-trans-polyprenyl-1,4-benzoquinol <=> S-Adenosyl-L-homocysteine + 5-Methoxy-2-methyl-3-(all-trans-polyprenyl)benzene-1,4-diol (R09737, EC 2.1.1.201). Catalysed by demethylmenaquinone methyltransferase / 2-methoxy-6-polyprenyl-1,4-benzoquinol methylase: ubiE (PSH84_06685).
(8) 5-Methoxy-2-methyl-3-(all-trans-polyprenyl)benzene-1,4-diol => 3-Demethylubiquinol. Reaction R12067.
(9) 3-Demethylubiquinol => Ubiquinol. S-Adenosyl-L-methionine + 3-Demethylubiquinol <=> S-Adenosyl-L-homocysteine + Ubiquinol (R12657, EC 2.1.1.64). Catalysed by 2-polyprenyl-6-hydroxyphenyl methylase / 3-demethylubiquinone-9 3-methyltransferase: ubiG.

Reaction sequence 12 (genes listed for only part of it)
(1) L-Glutamyl-tRNA(Glu) => (S)-4-Amino-5-oxopentanoate. Reaction R04109.
(2) (S)-4-Amino-5-oxopentanoate => 5-Aminolevulinate. Reaction R02272 (hemL), as in step 3 of reaction sequence 10.
(3) 5-Aminolevulinate => Porphobilinogen. Reaction R00036 (hemB), as in step 4 of reaction sequence 10.
(4) Porphobilinogen => Hydroxymethylbilane. Reaction R00084 (hemC), as in step 5 of reaction sequence 10.
(5) Hydroxymethylbilane => Uroporphyrinogen III. Reaction R03165.
(6) Uroporphyrinogen III => Precorrin 2. 2 S-Adenosyl-L-methionine + Uroporphyrinogen III <=> 2 S-Adenosyl-L-homocysteine + Precorrin 2 (R03194, EC 2.1.1.107). Catalysed by uroporphyrin-III C-methyltransferase / precorrin-2 dehydrogenase / sirohydrochlorin ferrochelatase: cysG (PSH84_22620); uroporphyrin-III C-methyltransferase: cobA (PSH84_13620), cobA (PSH84_17595).
(7) Precorrin 2 => Sirohydrochlorin. Precorrin 2 + NAD+ <=> Sirohydrochlorin + NADH + H+ (R03947, EC 1.3.1.76). Catalysed by uroporphyrin-III C-methyltransferase / precorrin-2 dehydrogenase / sirohydrochlorin ferrochelatase: cysG.
(8) Sirohydrochlorin => Siroheme. Siroheme + 2 H+ <=> Fe2+ + Sirohydrochlorin (R02864, EC 4.99.1.4). Catalysed by uroporphyrin-III C-methyltransferase / precorrin-2 dehydrogenase / sirohydrochlorin ferrochelatase: cysG.

Reaction sequence 13 (genes listed for only part of it)
(1) Sulfur-carrier protein => Adenylyl-[sulfur-carrier protein]. Reaction R07459.
(2) Adenylyl-[sulfur-carrier protein] => Thiocarboxy-[sulfur-carrier protein]. [Enzyme]-S-sulfanylcysteine + Adenylyl-[sulfur-carrier protein] + Reduced acceptor <=> AMP + Thiocarboxy-[sulfur-carrier protein] + [Enzyme]-cysteine + Acceptor (R07461, EC 2.8.1.4). Catalysed by tRNA uracil 4-sulfurtransferase: thiI (PSH84_06475).
(3) New starting compound: Glycine => Iminoglycine. Glycine + Oxygen <=> Iminoglycine + Hydrogen peroxide (R07463, EC 1.4.3.19). Catalysed by glycine oxidase: thiO (PSH84_24240).
(4) 1-Deoxy-D-xylulose 5-phosphate + Iminoglycine + Thiocarboxy-[sulfur-carrier protein] => 2-[(2R,5Z)-2-Carboxy-4-methylthiazol-5(2H)-ylidene]ethyl phosphate. Reaction R10247.
(5) 2-[(2R,5Z)-2-Carboxy-4-methylthiazol-5(2H)-ylidene]ethyl phosphate => 2-(2-Carboxy-4-methylthiazol-5-yl)ethyl phosphate. Reaction R09977.
(6) New starting compound: Aminoimidazole ribotide => 4-Amino-2-methyl-5-(phosphooxymethyl)pyrimidine. Aminoimidazole ribotide + S-Adenosyl-L-methionine <=> 4-Amino-2-methyl-5-(phosphooxymethyl)pyrimidine + 5'-Deoxyadenosine + L-Methionine + Formate + CO (R03472, EC 4.1.99.17). Catalysed by phosphomethylpyrimidine synthase: thiC (PSH84_07295).
(7) 4-Amino-2-methyl-5-(phosphooxymethyl)pyrimidine => 4-Amino-5-hydroxymethyl-2-methylpyrimidine diphosphate. Reaction R04509.
(8) 4-Amino-5-hydroxymethyl-2-methylpyrimidine diphosphate + 2-(2-Carboxy-4-methylthiazol-5-yl)ethyl phosphate => Thiamin monophosphate. 4-Amino-5-hydroxymethyl-2-methylpyrimidine diphosphate + 2-(2-Carboxy-4-methylthiazol-5-yl)ethyl phosphate <=> Thiamin monophosphate + Diphosphate + CO2 (R10712, EC 2.5.1.3). Catalysed by thiamine-phosphate pyrophosphorylase: thiE (PSH84_24745).
(9) Thiamin monophosphate => Thiamin diphosphate. ATP + Thiamin monophosphate <=> ADP + Thiamin diphosphate (R00617, EC 2.7.4.16). Catalysed by thiamine-monophosphate kinase: thiL (PSH84_25235).

Reaction sequence 14 (genes listed for only part of it)
(1) L-Aspartate => Iminoaspartate. L-Aspartate + Oxygen <=> Iminoaspartate + Hydrogen peroxide (R00481, EC 1.4.3.16). Catalysed by L-aspartate oxidase: nadB (PSH84_11690).
(2) Iminoaspartate => Quinolinate. Quinolinate + 2 H2O + Orthophosphate <=> Iminoaspartate + Glycerone phosphate (R04292, EC 2.5.1.72). Catalysed by quinolinate synthase: nadA (PSH84_02635).
(3) Quinolinate => Nicotinate D-ribonucleotide. Nicotinate D-ribonucleotide + Diphosphate + CO2 <=> Quinolinate + 5-Phospho-alpha-D-ribose 1-diphosphate (R03348, EC 2.4.2.19). Catalysed by nicotinate-nucleotide pyrophosphorylase (carboxylating): nadC (PSH84_08830).
(4) Nicotinate D-ribonucleotide => Deamino-NAD+. Reaction R03005.
(5) Deamino-NAD+ => NAD+. ATP + Deamino-NAD+ + Ammonia <=> AMP + Diphosphate + NAD+ (R00189, EC 6.3.1.5). Catalysed by NAD+ synthase: nadE (PSH84_07580), nadE (PSH84_28585).

Reaction sequence 15 (genes listed for only part of it)
(1) Tetrahydrofolate => 5,10-Methylenetetrahydrofolate. 5,10-Methylenetetrahydrofolate + Glycine + H2O <=> Tetrahydrofolate + L-Serine (R00945, EC 2.1.2.1). Catalysed by glycine hydroxymethyltransferase: PSH84_26250.
(2) 5,10-Methylenetetrahydrofolate <=> 5,10-Methenyltetrahydrofolate. 5,10-Methylenetetrahydrofolate + NADP+ <=> 5,10-Methenyltetrahydrofolate + NADPH (R01220, EC 1.5.1.5). Catalysed by methylenetetrahydrofolate dehydrogenase (NADP+) / methenyltetrahydrofolate cyclohydrolase: folD (PSH84_14575).
(3) 5,10-Methenyltetrahydrofolate <=> 10-Formyltetrahydrofolate. 5,10-Methenyltetrahydrofolate + H2O <=> 10-Formyltetrahydrofolate + H+ (R01655, EC 3.5.4.9). Catalysed by methylenetetrahydrofolate dehydrogenase (NADP+) / methenyltetrahydrofolate cyclohydrolase: folD.
(4) 10-Formyltetrahydrofolate => Tetrahydrofolate. Reaction R00943.

Further reactions
- Cobalt-factor III => Cobalt-precorrin 4. S-Adenosyl-L-methionine + Cobalt-factor III + Reduced acceptor <=> S-Adenosyl-L-homocysteine + Cobalt-precorrin 4 + Acceptor (R11580, EC 2.1.1.272). Catalysed by cobalt-precorrin 5A hydrolase / cobalt-factor III methyltransferase / precorrin-3B C17-methyltransferase: cobJ (PSH84_07855).
- Cobalt-precorrin 4 => Cobalt-precorrin 5A. Cobalt-precorrin 4 + S-Adenosyl-L-methionine <=> Cobalt-precorrin 5A + S-Adenosyl-L-homocysteine (R05810, EC 2.1.1.271). Catalysed by precorrin-4/cobalt-precorrin-4 C11-methyltransferase: cobM (PSH84_15585).
- Cobalt-precorrin 5A => Cobalt-precorrin 5B. Cobalt-precorrin 5A + H2O <=> Cobalt-precorrin 5B + Acetaldehyde (R07772, EC 3.7.1.12). Catalysed by cobalt-precorrin 5A hydrolase / cobalt-factor III methyltransferase / precorrin-3B C17-methyltransferase: cobJ.
- Cobalt-dihydro-precorrin 6 => Cobalt-precorrin 7. Cobalt-dihydro-precorrin 6 + S-Adenosyl-L-methionine <=> Cobalt-precorrin 7 + S-Adenosyl-L-homocysteine + CO2 (R07774, EC 2.1.1.196). Catalysed by precorrin-6B C5,15-methyltransferase / cobalt-precorrin-6B C5,C15-methyltransferase: cbiE (PSH84_07835).
- Cobalt-precorrin 7 => Cobalt-precorrin 8. Cobalt-precorrin 7 + S-Adenosyl-L-methionine <=> Cobalt-precorrin 8 + S-Adenosyl-L-homocysteine (R07775, EC 2.1.1.289). Catalysed by precorrin-6B C5,15-methyltransferase / cobalt-precorrin-6B C5,C15-methyltransferase: cbiE.
- 1,4-Dihydroxy-2-naphthoyl-CoA => 1,4-Dihydroxy-2-naphthoate. 1,4-Dihydroxy-2-naphthoyl-CoA + H2O <=> 1,4-Dihydroxy-2-naphthoate + CoA (R07262, EC 3.1.2.28). Catalysed by 1,4-dihydroxy-2-naphthoyl-CoA hydrolase: PSH84_04315.
- Precorrin 3B => Precorrin 4. S-Adenosyl-L-methionine + Precorrin 3B <=> S-Adenosyl-L-homocysteine + Precorrin 4 (R05180, EC 2.1.1.131). Catalysed by cobalt-precorrin 5A hydrolase / cobalt-factor III methyltransferase / precorrin-3B C17-methyltransferase: cobJ.
- Precorrin 4 => Precorrin 5. S-Adenosyl-L-methionine + Precorrin 4 <=> S-Adenosyl-L-homocysteine + Precorrin 5 (R05181, EC 2.1.1.133). Catalysed by precorrin-4/cobalt-precorrin-4 C11-methyltransferase: cobM.
- Precorrin 5 => Precorrin 6X. Precorrin 6X + Acetate + S-Adenosyl-L-homocysteine <=> Precorrin 5 + S-Adenosyl-L-methionine + H2O (R05219, EC 2.1.1.152). Catalysed by precorrin-6A synthase: cobF (PSH84_14840).
- Precorrin 6Y => Precorrin 8X. 2 S-Adenosyl-L-methionine + Precorrin 6Y <=> 2 S-Adenosyl-L-homocysteine + Precorrin 8X + CO2 (R05149, EC 2.1.1.132). Catalysed by precorrin-6B C5,15-methyltransferase / cobalt-precorrin-6B C5,C15-methyltransferase: cbiE.
- Hydrogenobyrinate a,c diamide => Cob(II)yrinate a,c diamide. Hydrogenobyrinate a,c diamide + Cobalt ion + ATP + H2O <=> Cob(II)yrinate a,c diamide + Orthophosphate + ADP + H+ (R05227, EC 6.6.1.2). Catalysed by cobaltochelatase CobN: cobN (PSH84_15610).
- GTP => 2,5-Diamino-6-(5-phospho-D-ribosylamino)pyrimidin-4(3H)-one. GTP + 4 H2O <=> Formate + 2,5-Diamino-6-(5-phospho-D-ribosylamino)pyrimidin-4(3H)-one + 2 Orthophosphate (R00425, EC 3.5.4.25). Catalysed by GTP cyclohydrolase II: ribA (PSH84_25220); 3,4-dihydroxy 2-butanone 4-phosphate synthase / GTP cyclohydrolase II: ribBA (PSH84_25250).
- 2,5-Diamino-6-(5-phospho-D-ribosylamino)pyrimidin-4(3H)-one => 5-Amino-6-(5'-phosphoribosylamino)uracil. 2,5-Diamino-6-(5-phospho-D-ribosylamino)pyrimidin-4(3H)-one + H2O <=> 5-Amino-6-(5'-phosphoribosylamino)uracil + Ammonia (R03459, EC 3.5.4.26). Catalysed by diaminohydroxyphosphoribosylaminopyrimidine deaminase / 5-amino-6-(5-phosphoribosylamino)uracil reductase: ribD (PSH84_25260).
- 5-Amino-6-(5'-phosphoribosylamino)uracil => 5-Amino-6-(5'-phospho-D-ribitylamino)uracil. 5-Amino-6-(5'-phospho-D-ribitylamino)uracil + NADP+ <=> 5-Amino-6-(5'-phosphoribosylamino)uracil + NADPH + H+ (R03458, EC 1.1.1.193). Catalysed by diaminohydroxyphosphoribosylaminopyrimidine deaminase / 5-amino-6-(5-phosphoribosylamino)uracil reductase: ribD.
- D-Ribulose 5-phosphate => L-3,4-Dihydroxybutan-2-one 4-phosphate. D-Ribulose 5-phosphate <=> L-3,4-Dihydroxybutan-2-one 4-phosphate + Formate (R07281, EC 4.1.99.12). Catalysed by 3,4-dihydroxy 2-butanone 4-phosphate synthase / GTP cyclohydrolase II: ribBA.
- Demethylmenaquinol => Menaquinol. Demethylmenaquinol + S-Adenosyl-L-methionine <=> Menaquinol + S-Adenosyl-L-homocysteine (R09736, EC 2.1.1.163). Catalysed by demethylmenaquinone methyltransferase / 2-methoxy-6-polyprenyl-1,4-benzoquinol methylase: ubiE.
- Coproporphyrin III => Fe-coproporphyrin III. Fe-coproporphyrin III + 2 H+ <=> Coproporphyrin III + Fe2+ (R11329, EC 4.99.1.9). Catalysed by protoporphyrin/coproporphyrin ferrochelatase: hemH.
- 7,8-Dihydroneopterin => 6-(Hydroxymethyl)-7,8-dihydropterin. 7,8-Dihydroneopterin <=> Glycolaldehyde + 6-(Hydroxymethyl)-7,8-dihydropterin (R03504, EC 4.1.2.25). Catalysed by 7,8-dihydroneopterin aldolase/epimerase/oxygenase: folB (PSH84_25905).
- 6-(Hydroxymethyl)-7,8-dihydropterin => Dihydropteroate. 6-(Hydroxymethyl)-7,8-dihydropterin + 4-Aminobenzoate <=> Dihydropteroate + H2O (R03066, EC 2.5.1.15). Catalysed by dihydropteroate synthase: folP (PSH84_08750).
- 6-Hydroxymethyl-7,8-dihydropterin diphosphate => Dihydropteroate. 6-Hydroxymethyl-7,8-dihydropterin diphosphate + 4-Aminobenzoate <=> Diphosphate + Dihydropteroate (R03067, EC 2.5.1.15). Catalysed by dihydropteroate synthase: folP.
- D-Glucose 1-phosphate => UDP-glucose. UTP + D-Glucose 1-phosphate <=> Diphosphate + UDP-glucose (R00289, EC 2.7.7.9). Catalysed by UTP--glucose-1-phosphate uridylyltransferase: galU (PSH84_22140).
- 3-Methyl-2-oxobutanoic acid => 2-Dehydropantoate. 5,10-Methylenetetrahydrofolate + 3-Methyl-2-oxobutanoic acid + H2O <=> Tetrahydrofolate + 2-Dehydropantoate (R01226, EC 2.1.2.11). Catalysed by 3-methyl-2-oxobutanoate hydroxymethyltransferase: panB (PSH84_24070).
- L-Glutamine => Carbamoyl phosphate. 2 ATP + L-Glutamine + HCO3- + H2O <=> 2 ADP + Orthophosphate + L-Glutamate + Carbamoyl phosphate (R00575, EC 6.3.5.5). Catalysed by carbamoyl-phosphate synthase small subunit: carA (PSH84_08715).
- N-Carbamoyl-L-aspartate => (S)-Dihydroorotate. (S)-Dihydroorotate + H2O <=> N-Carbamoyl-L-aspartate (R01993, EC 3.5.2.3). Catalysed by dihydroorotase: pyrC (PSH84_02800).
- Orotate + 5-Phospho-alpha-D-ribose 1-diphosphate => Orotidine 5'-phosphate. Orotidine 5'-phosphate + Diphosphate <=> Orotate + 5-Phospho-alpha-D-ribose 1-diphosphate (R01870, EC 2.4.2.10). Catalysed by orotate phosphoribosyltransferase: pyrE (PSH84_27900).
- Orotidine 5'-phosphate => UMP. Orotidine 5'-phosphate <=> UMP + CO2 (R00965, EC 4.1.1.23). Catalysed by orotidine-5'-phosphate decarboxylase: pyrF (PSH84_04340).
- (R)-Pantoate + beta-Alanine => Pantothenate. ATP + (R)-Pantoate + beta-Alanine <=> AMP + Diphosphate + Pantothenate (R02473, EC 6.3.2.1). Catalysed by pantoate--beta-alanine ligase: panC (PSH84_24075).
- (8S)-3',8-Cyclo-7,8-dihydroguanosine 5'-triphosphate => Precursor Z. (8S)-3',8-Cyclo-7,8-dihydroguanosine 5'-triphosphate + H2O <=> Precursor Z + Diphosphate (R11372, EC 4.6.1.17). Catalysed by cyclic pyranopterin monophosphate synthase: moaC (PSH84_01875).
- Precursor Z => Molybdopterin. Precursor Z + 2 Thiocarboxy-[sulfur-carrier protein] <=> Molybdopterin + 2 Sulfur-carrier protein (R09395, EC 2.8.1.12). Catalysed by molybdopterin synthase catalytic subunit: moaE (PSH84_01885).
- Molybdopterin => Adenylated molybdopterin. ATP + Molybdopterin <=> Diphosphate + Adenylated molybdopterin (R09726, EC 2.7.7.75). Catalysed by molybdopterin adenylyltransferase: moaB (PSH84_13420), moaB (PSH84_17710).
- 8-Amino-7-(carboxyamino)nonanoate => Dethiobiotin. 8-Amino-7-(carboxyamino)nonanoate + ATP <=> Dethiobiotin + ADP + Orthophosphate (R12934, EC 6.3.3.3). Catalysed by dethiobiotin synthetase: bioD.
- Chorismate => 4-Amino-4-deoxychorismate. Chorismate + L-Glutamine <=> 4-Amino-4-deoxychorismate + L-Glutamate (R01716, EC 2.6.1.85). Catalysed by para-aminobenzoate synthetase component I: pabB (PSH84_05175).
- 4-Amino-4-deoxychorismate => 4-Aminobenzoate. 4-Amino-4-deoxychorismate <=> 4-Aminobenzoate + Pyruvate (R05553, EC 4.1.3.38). Catalysed by 4-amino-4-deoxychorismate lyase: pabC (PSH84_04665).
- Phylloquinone => Phylloquinol. Phylloquinone + NADH + H+ <=> Phylloquinol + NAD+ (R03816, EC 1.6.5.2). Catalysed by NAD(P)H dehydrogenase (quinone): wrbA (PSH84_03500).
- Heme => Heme O. Heme + H2O + trans,trans-Farnesyl diphosphate <=> Heme O + Diphosphate (R07411, EC 2.5.1.141). Catalysed by heme o synthase: cyoE (PSH84_00440), cyoE (PSH84_01495).
- GTP => 7,8-Dihydroneopterin 3'-triphosphate. GTP + H2O <=> 7,8-Dihydroneopterin 3'-triphosphate + Formate (R00424, EC 3.5.4.16). Catalysed by GTP cyclohydrolase IA: folE (PSH84_04010); GTP cyclohydrolase IB: folE2 (PSH84_28485).
- 7,8-Dihydroneopterin 3'-triphosphate => 6-Pyruvoyltetrahydropterin. 7,8-Dihydroneopterin 3'-triphosphate <=> 6-Pyruvoyltetrahydropterin + Triphosphate (R04286, EC 4.2.3.12). Catalysed by 6-pyruvoyltetrahydropterin/6-carboxytetrahydropterin synthase: queD (PSH84_23680).
- 4-Methyl-5-(2-phosphooxyethyl)thiazole + 4-Amino-5-hydroxymethyl-2-methylpyrimidine diphosphate => Thiamin monophosphate. 4-Amino-5-hydroxymethyl-2-methylpyrimidine diphosphate + 4-Methyl-5-(2-phosphooxyethyl)thiazole <=> Diphosphate + Thiamin monophosphate (R03223, EC 2.5.1.3). Catalysed by thiamine-phosphate pyrophosphorylase: thiE.
- Menaquinone => Menaquinol. Menaquinone + H+ + NADH <=> Menaquinol + NAD+ (R02964, EC 1.6.5.2). Catalysed by NAD(P)H dehydrogenase (quinone): wrbA.
- UDP-glucuronate <=> UDP-D-galacturonate (R01385, EC 5.1.3.6). Catalysed by UDP-glucuronate 4-epimerase: PSH84_15145, PSH84_18685.
- Enzyme N6-(dihydrolipoyl)lysine <=> Enzyme N6-(lipoyl)lysine. Enzyme N6-(dihydrolipoyl)lysine + NAD+ <=> Enzyme N6-(lipoyl)lysine + NADH + H+ (R07618, EC 1.8.1.4). Catalysed by dihydrolipoyl dehydrogenase: lpdA (PSH84_04210), lpdA (PSH84_28540).
- Pyridoxal <=> Pyridoxal phosphate. ATP + Pyridoxal <=> ADP + Pyridoxal phosphate (R00174, EC 2.7.1.35). Catalysed by pyridoxine kinase: pdxY (PSH84_28450).
- L-Methionine => S-Adenosyl-L-methionine. Orthophosphate + Diphosphate + S-Adenosyl-L-methionine <=> ATP + L-Methionine + H2O (R00177, EC 2.5.1.6). Catalysed by S-adenosylmethionine synthetase: metK (PSH84_26550).
- Nicotinate => Nicotinate D-ribonucleotide. Nicotinate D-ribonucleotide + Diphosphate + ADP + Orthophosphate <=> Nicotinate + 5-Phospho-alpha-D-ribose 1-diphosphate + ATP + H2O + H+ (R01724, EC 6.3.4.21). Catalysed by nicotinate phosphoribosyltransferase: pncB (PSH84_28590).
- Cob(I)alamin => Cobamide coenzyme. ATP + Cob(I)alamin <=> Triphosphate + Cobamide coenzyme (R01492, EC 2.5.1.17). Catalysed by cob(I)alamin adenosyltransferase: cobO.
- Pyridoxine <=> Pyridoxine phosphate. ATP + Pyridoxine <=> ADP + Pyridoxine phosphate (R01909, EC 2.7.1.35). Catalysed by pyridoxine kinase: pdxY.
- Reduced FMN => Dimethylbenzimidazole. Reduced FMN + Oxygen <=> Dimethylbenzimidazole + D-Erythrose 4-phosphate + H2O (R09083, EC 1.13.11.79). Catalysed by 5,6-dimethylbenzimidazole synthase: bluB (PSH84_03635).

Other genes on the map
- folK (PSH84_24065): 2-amino-4-hydroxy-6-hydroxymethyldihydropteridine diphosphokinase [K00950; EC 2.7.6.3]
- folK (PSH84_25900): 2-amino-4-hydroxy-6-hydroxymethyldihydropteridine diphosphokinase [K00950; EC 2.7.6.3]

Name of this pathway: Biosynthesis of cofactors - Pseudomonas beijingensis
KEGG pathway pbej01240
Class: Pathway map

Modules complete in this genome
- Riboflavin biosynthesis, plants and bacteria, GTP => riboflavin/FMN/FAD (M00125)
- Adenine ribonucleotide biosynthesis, IMP => ADP,ATP (M00049)
- Pyrimidine ribonucleotide biosynthesis, UMP => UDP/UTP,CDP/CTP (M00052)
- Glutathione biosynthesis, glutamate => glutathione (M00118)
- Coenzyme A biosynthesis, pantothenate => CoA (M00120)
- Cobalamin biosynthesis, cobyrinate a,c-diamide => cobalamin (M00122)
- Biotin biosynthesis, pimeloyl-ACP/CoA => biotin (M00123)
- Pyridoxal phosphate biosynthesis, erythrose-4P => pyridoxal-P (M00124)
- Pimeloyl-ACP biosynthesis, BioC-BioH pathway, malonyl-ACP => pimeloyl-ACP (M00572)
- Lipoic acid biosynthesis, plants and bacteria, octanoyl-ACP => dihydrolipoyl-E2/H (M00881)
